A KEGG organism pathway
Organism: Thermofilum adornatum 1910b (Prokaryotes > Archaea > Thermoproteota > Thermofilum)
Projected from a reference pathway through KEGG orthologs, so not all of it need apply to this organism.

Reaction sequence 1:
1. D-Glucose 1-phosphate <=> dTDP-glucose. dTTP + D-Glucose 1-phosphate <=> Diphosphate + dTDP-glucose (R02328, EC 2.7.7.24). Catalysed by glucose-1-phosphate thymidylyltransferase: N186_01345, N186_07935.
2. dTDP-glucose <=> dTDP-4-oxo-6-deoxy-D-glucose. dTDP-glucose <=> dTDP-4-oxo-6-deoxy-D-glucose + H2O (R06513, EC 4.2.1.46). Catalysed by dTDP-glucose 4,6-dehydratase: N186_07940.
3. dTDP-4-oxo-6-deoxy-D-glucose <=> dTDP-4-dehydro-beta-L-rhamnose (R06514, EC 5.1.3.13). Catalysed by dTDP-4-dehydrorhamnose 3,5-epimerase: N186_07950.
4. dTDP-4-dehydro-beta-L-rhamnose <=> dTDP-L-rhamnose. dTDP-L-rhamnose + NADP+ <=> dTDP-4-dehydro-beta-L-rhamnose + NADPH + H+ (R02777, EC 1.1.1.133). Catalysed by dTDP-4-dehydrorhamnose reductase: N186_07945.

Reaction sequence 2:
1. Dimethylallyl diphosphate + Isopentenyl diphosphate <=> Geranyl diphosphate. Dimethylallyl diphosphate + Isopentenyl diphosphate <=> Diphosphate + Geranyl diphosphate (R01658, EC 2.5.1.1). Catalysed by geranylgeranyl diphosphate synthase, type I: N186_04385.
2. Geranyl diphosphate + Isopentenyl diphosphate <=> trans,trans-Farnesyl diphosphate. Geranyl diphosphate + Isopentenyl diphosphate <=> Diphosphate + trans,trans-Farnesyl diphosphate (R02003, EC 2.5.1.10). Catalysed by geranylgeranyl diphosphate synthase, type I: N186_04385.
3. trans,trans-Farnesyl diphosphate + Isopentenyl diphosphate <=> Geranylgeranyl diphosphate. trans,trans-Farnesyl diphosphate + Isopentenyl diphosphate <=> Diphosphate + Geranylgeranyl diphosphate (R02061, EC 2.5.1.29). Catalysed by geranylgeranyl diphosphate synthase, type I: N186_04385.

Reaction sequence 3 (genes listed for only part of it):
1. Acetyl-CoA <=> Acetoacetyl-CoA. 2 Acetyl-CoA <=> CoA + Acetoacetyl-CoA (R00238, EC 2.3.1.9). Catalysed by acetyl-CoA C-acetyltransferase: N186_05345, N186_09695.
2. Acetoacetyl-CoA + Acetyl-CoA <=> (S)-3-Hydroxy-3-methylglutaryl-CoA. (S)-3-Hydroxy-3-methylglutaryl-CoA + CoA <=> Acetyl-CoA + H2O + Acetoacetyl-CoA (R01978, EC 2.3.3.10). Catalysed by hydroxymethylglutaryl-CoA synthase: N186_05340.
3. (S)-3-Hydroxy-3-methylglutaryl-CoA <=> (R)-Mevalonate. (R)-Mevalonate + CoA + 2 NAD+ <=> (S)-3-Hydroxy-3-methylglutaryl-CoA + 2 NADH + 2 H+ (R02081, EC 1.1.1.88). Catalysed by hydroxymethylglutaryl-CoA reductase: N186_06200.
4. (R)-Mevalonate <=> (R)-5-Phosphomevalonate. ATP + (R)-Mevalonate <=> ADP + (R)-5-Phosphomevalonate (R02245, EC 2.7.1.36). Catalysed by mevalonate kinase: N186_05790.
5. (R)-5-Phosphomevalonate <=> trans-Anhydromevalonate 5-phosphate. (R)-5-Phosphomevalonate <=> trans-Anhydromevalonate 5-phosphate + H2O (R12894, EC 4.2.1.182). Catalysed by phosphomecalonate degydratase small subunit: N186_05490; phosphomecalonate degydratase large subunit: N186_05495.
6. trans-Anhydromevalonate 5-phosphate <=> Isopentenyl phosphate. trans-Anhydromevalonate 5-phosphate <=> Isopentenyl phosphate + CO2 (R12895, EC 4.1.1.126). Catalysed by anhydromevalonate phosphate decarboxylase: N186_03050.
7. From the product of step 3: (R)-Mevalonate <=> (R)-Mevalonate 3-phosphate. Reaction R10779. No gene is listed for this step.
8. (R)-Mevalonate 3-phosphate <=> (R)-Mevalonate 3,5-bisphosphate. Reaction R10780. No gene is listed for this step.
9. (R)-Mevalonate 3,5-bisphosphate <=> Isopentenyl phosphate. Reaction R10781. No gene is listed for this step.
10. Isopentenyl phosphate <=> Isopentenyl diphosphate. ATP + Isopentenyl phosphate <=> ADP + Isopentenyl diphosphate (R10093, EC 2.7.4.26). Catalysed by isopentenyl phosphate kinase: N186_04380.
11. Isopentenyl diphosphate <=> Dimethylallyl diphosphate (R01123, EC 5.3.3.2). Catalysed by isopentenyl-diphosphate Delta-isomerase: N186_02265.

Further reactions:
* (1R,6R)-6-Hydroxy-2-succinylcyclohexa-2,4-diene-1-carboxylate <=> 2-Succinylbenzoate. 2-Succinylbenzoate + H2O <=> (1R,6R)-6-Hydroxy-2-succinylcyclohexa-2,4-diene-1-carboxylate (R04031, EC 4.2.1.113). Catalysed by o-succinylbenzoate synthase: N186_02220.
* L-Glutamate <=> L-Glutamyl-tRNA(Glu). tRNA(Glu) + L-Glutamate + ATP <=> L-Glutamyl-tRNA(Glu) + Diphosphate + AMP (R05578, EC 6.1.1.17). Catalysed by glutamyl-tRNA synthetase: N186_05550.
* D-Ribulose 1,5-bisphosphate <=> 2-Phosphoglycolate + 3-Phospho-D-glycerate. D-Ribulose 1,5-bisphosphate + Oxygen <=> 3-Phospho-D-glycerate + 2-Phosphoglycolate (R03140, EC 4.1.1.39). Catalysed by ribulose-bisphosphate carboxylase large chain: N186_07310.
* 2-Phosphoglycolate <=> Glycolate. 2-Phosphoglycolate + H2O <=> Glycolate + Orthophosphate (R01334, EC 3.1.3.18). Catalysed by phosphoglycolate phosphatase: N186_07600.
* Hydroxypyruvate <=> D-Glycerate. D-Glycerate + NAD+ <=> Hydroxypyruvate + NADH + H+ (R01388, EC 1.1.1.26). Catalysed by glyoxylate reductase: N186_05645.
* FMN <=> FAD. ATP + FMN <=> Diphosphate + FAD (R00161, EC 2.7.7.2). Catalysed by FAD synthetase: N186_04690.
* 1,4-Dihydroxy-2-naphthoate + all-trans-Polyprenyl diphosphate <=> Demethylmenaquinol. all-trans-Polyprenyl diphosphate + 1,4-Dihydroxy-2-naphthoate <=> Demethylmenaquinol + Diphosphate + CO2 (R10757, EC 2.5.1.74). Catalysed by 1,4-dihydroxy-2-naphthoate polyprenyltransferase: N186_05275, N186_09455.
* Demethylmenaquinol <=> Menaquinol. Demethylmenaquinol + S-Adenosyl-L-methionine <=> Menaquinol + S-Adenosyl-L-homocysteine (R09736, EC 2.1.1.163). Catalysed by demethylmenaquinone methyltransferase / 2-methoxy-6-polyprenyl-1,4-benzoquinol methylase: N186_01500.
* 4-Hydroxy-3-polyprenylbenzoate <=> 2-Polyprenylphenol. 2-Polyprenylphenol + CO2 <=> 4-Hydroxy-3-polyprenylbenzoate (R04985, EC 4.1.1.98). Catalysed by 4-hydroxy-3-polyprenylbenzoate decarboxylase: N186_01375.
* 2-Methoxy-6-all-trans-polyprenyl-1,4-benzoquinol <=> 5-Methoxy-2-methyl-3-(all-trans-polyprenyl)benzene-1,4-diol. S-Adenosyl-L-methionine + 2-Methoxy-6-all-trans-polyprenyl-1,4-benzoquinol <=> S-Adenosyl-L-homocysteine + 5-Methoxy-2-methyl-3-(all-trans-polyprenyl)benzene-1,4-diol (R09737, EC 2.1.1.201). Catalysed by demethylmenaquinone methyltransferase / 2-methoxy-6-polyprenyl-1,4-benzoquinol methylase: N186_01500.
* D-Fructose 6-phosphate <=> D-Mannose 6-phosphate. D-Mannose 6-phosphate <=> D-Fructose 6-phosphate (R00772, EC 5.3.1.8). Catalysed by glucose/mannose-6-phosphate isomerase: N186_04625.
* D-Mannose 6-phosphate <=> D-Mannose 1-phosphate (R01818, EC 5.4.2.8). Catalysed by phosphomannomutase / phosphoglucomutase: N186_05665.
* D-Mannose 1-phosphate <=> GDP-mannose. GTP + D-Mannose 1-phosphate <=> Diphosphate + GDP-mannose (R00885, EC 2.7.7.13). Catalysed by mannose-1-phosphate guanylyltransferase: N186_01485, N186_05670.
* Indoleglycerol phosphate <=> Indole. Indoleglycerol phosphate <=> Indole + D-Glyceraldehyde 3-phosphate (R02340, EC 4.2.1.20). Catalysed by tryptophan synthase beta chain: N186_05795.
* L-Methionine <=> S-Adenosyl-L-methionine. Orthophosphate + Diphosphate + S-Adenosyl-L-methionine <=> ATP + L-Methionine + H2O (R00177, EC 2.5.1.6). Catalysed by S-adenosylmethionine synthetase: N186_05045.
* L-Aspartate 4-semialdehyde <=> (2S,4S)-4-Hydroxy-2,3,4,5-tetrahydrodipicolinate. L-Aspartate 4-semialdehyde + Pyruvate <=> (2S,4S)-4-Hydroxy-2,3,4,5-tetrahydrodipicolinate + H2O (R10147, EC 4.3.3.7). Catalysed by 4-hydroxy-tetrahydrodipicolinate synthase: N186_00185.
* ADP-glucose <=> Amylose. ADP-glucose + Amylose <=> ADP + Amylose (R02421, EC 2.4.1.21). Catalysed by starch synthase: N186_05595.
* Ammonia <=> L-Glutamine. ATP + L-Glutamate + Ammonia <=> ADP + Orthophosphate + L-Glutamine (R00253, EC 6.3.1.2). Catalysed by glutamine synthetase: N186_06645.
* Carbamoyl phosphate <=> L-Citrulline. Carbamoyl phosphate + L-Ornithine <=> Orthophosphate + L-Citrulline (R01398, EC 2.1.3.3). Catalysed by ornithine carbamoyltransferase: N186_03065.
* Indoleglycerol phosphate <=> L-Tryptophan. L-Serine + Indoleglycerol phosphate <=> L-Tryptophan + D-Glyceraldehyde 3-phosphate + H2O (R02722, EC 4.2.1.20). Catalysed by tryptophan synthase beta chain: N186_05795.
* O-Phospho-L-homoserine <=> L-Threonine. O-Phospho-L-homoserine + H2O <=> L-Threonine + Orthophosphate (R01466, EC 4.2.3.1). Catalysed by threonine synthase: N186_09510.
* Phenylpyruvate <=> L-Phenylalanine. L-Phenylalanine + 2-Oxoglutarate <=> Phenylpyruvate + L-Glutamate (R00694, EC 2.6.1.1). Catalysed by aspartate aminotransferase: N186_01320, N186_02185, N186_09070.
* O-Acetyl-L-serine + Hydrogen sulfide <=> L-Cysteine. O-Acetyl-L-serine + Hydrogen sulfide <=> L-Cysteine + Acetate (R00897, EC 2.5.1.47, 2.5.1.65). Catalysed by cysteine synthase: N186_08585; cysteine synthase / O-phosphoserine sulfhydrylase / cystathionine beta-synthase: N186_00700.
* Acetate <=> Acetyl-CoA. ATP + Acetate + CoA <=> AMP + Diphosphate + Acetyl-CoA (R00235, EC 6.2.1.1). Catalysed by acetyl-CoA synthetase: N186_05780, N186_07670.
* cis-beta-D-Glucosyl-2-hydroxycinnamate <=> cis-2-Hydroxycinnamate. cis-beta-D-Glucosyl-2-hydroxycinnamate + H2O <=> cis-2-Hydroxycinnamate + D-Glucose (R04998, EC 3.2.1.21). Catalysed by beta-glucosidase: N186_00235.
* Malonyl-CoA <=> Dodecanoyl-[acyl-carrier protein]. Malonyl-CoA + Acetyl-CoA <=> Dodecanoyl-[acyl-carrier protein] (R11671). Catalysed by 3-oxoacyl-[acyl-carrier protein] reductase: N186_00680, N186_09690.
* L-Aspartate <=> Oxaloacetate. L-Aspartate + 2-Oxoglutarate <=> Oxaloacetate + L-Glutamate (R00355, EC 2.6.1.1). Catalysed by aspartate aminotransferase: N186_01320, N186_02185, N186_09070.
* Glycerone phosphate <=> sn-Glycerol 1-phosphate. sn-Glycerol 1-phosphate + NAD+ <=> Glycerone phosphate + NADH + H+ (R05679, EC 1.1.1.261). Catalysed by glycerol-1-phosphate dehydrogenase [NAD(P)+]: N186_07330.
* sn-Glycerol 1-phosphate <=> 3-(O-Geranylgeranyl)-sn-glycerol 1-phosphate. Geranylgeranyl diphosphate + sn-Glycerol 1-phosphate <=> Diphosphate + 3-(O-Geranylgeranyl)-sn-glycerol 1-phosphate (R04158, EC 2.5.1.41). Catalysed by phosphoglycerol geranylgeranyltransferase: N186_04510.
* 3-(O-Geranylgeranyl)-sn-glycerol 1-phosphate <=> 2,3-Bis-(O-geranylgeranyl)-sn-glycerol 1-phosphate. Geranylgeranyl diphosphate + 3-(O-Geranylgeranyl)-sn-glycerol 1-phosphate <=> Diphosphate + 2,3-Bis-(O-geranylgeranyl)-sn-glycerol 1-phosphate (R04520, EC 2.5.1.42). Catalysed by geranylgeranylglycerol-phosphate geranylgeranyltransferase: N186_04520, N186_07865.
* 2,3-Bis-(O-geranylgeranyl)-sn-glycerol 1-phosphate <=> CDP-2,3-bis-(O-geranylgeranyl)-sn-glycerol. CTP + 2,3-Bis-(O-geranylgeranyl)-sn-glycerol 1-phosphate <=> Diphosphate + CDP-2,3-bis-(O-geranylgeranyl)-sn-glycerol (R08966, EC 2.7.7.67). Catalysed by CDP-2,3-bis-(O-geranylgeranyl)-sn-glycerol synthase: N186_03185.
* 2,3-Bis-(O-geranylgeranyl)-sn-glycerol 1-phosphate <=> 2,3-Bis-(O-phytanyl)-sn-glycerol 1-phosphate. 2,3-Bis-(O-phytanyl)-sn-glycerol 1-phosphate + 8 NAD+ <=> 2,3-Bis-(O-geranylgeranyl)-sn-glycerol 1-phosphate + 8 NADH + 8 H+ (R10325, EC 1.3.1.101). Catalysed by digeranylgeranylglycerophospholipid reductase: N186_01490, N186_04950.
* 2,3-Bis-(O-geranylgeranyl)-sn-glycerol 1-phosphate <=> 2,3-Bis-(O-phytanyl)-sn-glycerol 1-phosphate. 2,3-Bis-(O-phytanyl)-sn-glycerol 1-phosphate + 8 NADP+ <=> 2,3-Bis-(O-geranylgeranyl)-sn-glycerol 1-phosphate + 8 NADPH + 8 H+ (R10326, EC 1.3.1.101). Catalysed by digeranylgeranylglycerophospholipid reductase: N186_01490, N186_04950.
* 2,3-Bis-(O-geranylgeranyl)-sn-glycerol 1-phosphate <=> 2,3-Bis-(O-phytanyl)-sn-glycerol 1-phosphate. 2,3-Bis-(O-phytanyl)-sn-glycerol 1-phosphate + Acceptor <=> 2,3-Bis-(O-geranylgeranyl)-sn-glycerol 1-phosphate + Reduced acceptor (R10331, EC 1.3.7.11). Catalysed by digeranylgeranylglycerophospholipid reductase: N186_01490, N186_04950.
* Glycerone phosphate <=> sn-Glycerol 1-phosphate. sn-Glycerol 1-phosphate + NADP+ <=> Glycerone phosphate + NADPH + H+ (R05680, EC 1.1.1.261). Catalysed by glycerol-1-phosphate dehydrogenase [NAD(P)+]: N186_07330.
* Pyruvate <=> Phosphoenolpyruvate. ATP + Pyruvate + H2O <=> AMP + Phosphoenolpyruvate + Orthophosphate (R00199, EC 2.7.9.2). Catalysed by pyruvate, water dikinase: N186_04310.
* Pyruvate <=> Phosphoenolpyruvate. ATP + Pyruvate <=> ADP + Phosphoenolpyruvate (R00200, EC 2.7.1.40). Catalysed by pyruvate kinase: N186_02660.
* Pyruvate <=> Acetyl-CoA. 2 Reduced ferredoxin + Acetyl-CoA + CO2 + 2 H+ <=> 2 Oxidized ferredoxin + Pyruvate + CoA (R01196, EC 1.2.7.1, 1.2.7.11). Catalysed by pyruvate ferredoxin oxidoreductase alpha subunit: porA (N186_03220), N186_04155; pyruvate ferredoxin oxidoreductase beta subunit: N186_03225, N186_04160; pyruvate ferredoxin oxidoreductase delta subunit: porD (N186_03215), N186_04150; pyruvate ferredoxin oxidoreductase gamma subunit: N186_03210, N186_04145; 2-oxoglutarate/2-oxoacid ferredoxin oxidoreductase subunit alpha: N186_00005, N186_06005; 2-oxoglutarate/2-oxoacid ferredoxin oxidoreductase subunit beta: N186_00010, N186_06000.
* Oxaloacetate <=> Phosphoenolpyruvate. GTP + Oxaloacetate <=> GDP + Phosphoenolpyruvate + CO2 (R00431, EC 4.1.1.32). Catalysed by phosphoenolpyruvate carboxykinase (GTP): N186_08925.
* Oxaloacetate <=> Phosphoenolpyruvate. ITP + Oxaloacetate <=> IDP + Phosphoenolpyruvate + CO2 (R00726, EC 4.1.1.32). Catalysed by phosphoenolpyruvate carboxykinase (GTP): N186_08925.
* L-Tyrosine <=> 3-(4-Hydroxyphenyl)pyruvate. L-Tyrosine + 2-Oxoglutarate <=> 3-(4-Hydroxyphenyl)pyruvate + L-Glutamate (R00734, EC 2.6.1.1). Catalysed by aspartate aminotransferase: N186_01320, N186_02185, N186_09070.
* L-Valine <=> 3-Methyl-2-oxobutanoic acid. L-Valine + Pyruvate <=> 3-Methyl-2-oxobutanoic acid + L-Alanine (R01215, EC 2.6.1.66). Catalysed by alanine-synthesizing transaminase: N186_00990.
* 2-Oxoglutarate <=> Succinyl-CoA. 2 Reduced ferredoxin + Succinyl-CoA + CO2 + 2 H+ <=> 2 Oxidized ferredoxin + 2-Oxoglutarate + CoA (R01197, EC 1.2.7.11, 1.2.7.3). Catalysed by 2-oxoglutarate/2-oxoacid ferredoxin oxidoreductase subunit alpha: N186_00005, N186_06005; 2-oxoglutarate/2-oxoacid ferredoxin oxidoreductase subunit beta: N186_00010, N186_06000.
* L-Glutamate <=> 2-Oxoglutarate. 2 L-Glutamate + NADP+ <=> L-Glutamine + 2-Oxoglutarate + NADPH + H+ (R00114, EC 1.4.1.13). Catalysed by glutamate synthase (NADPH) small chain: N186_00020.
* Heme <=> Heme O. Heme + H2O + trans,trans-Farnesyl diphosphate <=> Heme O + Diphosphate (R07411, EC 2.5.1.141). Catalysed by heme o synthase: N186_05285.
* 3-Phospho-D-glycerate <=> 3-Phospho-D-glyceroyl phosphate. ATP + 3-Phospho-D-glycerate <=> ADP + 3-Phospho-D-glyceroyl phosphate (R01512, EC 2.7.2.3). Catalysed by phosphoglycerate kinase: N186_05385.
* L-Serine <=> Pyruvate. L-Serine <=> Pyruvate + Ammonia (R00220, EC 4.3.1.19). Catalysed by threonine dehydratase: N186_04410.
* L-Serine <=> L-Cysteine. L-Serine + Hydrogen sulfide <=> L-Cysteine + H2O (R00891, EC 4.2.1.22). Catalysed by cysteine synthase / O-phosphoserine sulfhydrylase / cystathionine beta-synthase: N186_00700.
* L-Serine <=> L-Cystathionine. L-Serine + L-Homocysteine <=> L-Cystathionine + H2O (R01290, EC 4.2.1.22). Catalysed by cysteine synthase / O-phosphoserine sulfhydrylase / cystathionine beta-synthase: N186_00700.
* L-Homocysteine <=> L-Methionine. 5-Methyltetrahydropteroyltri-L-glutamate + L-Homocysteine <=> Tetrahydropteroyltri-L-glutamate + L-Methionine (R04405, EC 2.1.1.14). Catalysed by 5-methyltetrahydropteroyltriglutamate--homocysteine methyltransferase: N186_00670.
* D-Glycerate <=> 2-Phospho-D-glycerate. D-Glycerate + ATP <=> 2-Phospho-D-glycerate + ADP (R08572, EC 2.7.1.165). Catalysed by glycerate 2-kinase: N186_01890.
* 2-Phospho-D-glycerate <=> Phosphoenolpyruvate. 2-Phospho-D-glycerate <=> Phosphoenolpyruvate + H2O (R00658, EC 4.2.1.11). Catalysed by enolase 1/2/3: eno (N186_01480).
* 2-Phospho-D-glycerate <=> 3-Phospho-D-glycerate (R01518, EC 5.4.2.12). Catalysed by 2,3-bisphosphoglycerate-independent phosphoglycerate mutase: N186_05235.
* Ammonia <=> Carbamoyl phosphate. ATP + Ammonia + HCO3- <=> ADP + Carbamoyl phosphate + H2O (R00150, EC 2.7.2.2). Catalysed by carbamate kinase: N186_01790.
* L-Proline <=> (S)-1-Pyrroline-5-carboxylate. L-Proline + NAD+ <=> (S)-1-Pyrroline-5-carboxylate + NADH + H+ (R01248, EC 1.5.1.2). Catalysed by pyrroline-5-carboxylate reductase: N186_00815.
* L-Proline <=> (S)-1-Pyrroline-5-carboxylate. L-Proline + NADP+ <=> (S)-1-Pyrroline-5-carboxylate + NADPH + H+ (R01251, EC 1.5.1.2). Catalysed by pyrroline-5-carboxylate reductase: N186_00815.
* ATP + Glycerol <=> ADP + sn-Glycerol 3-phosphate (R00847, EC 2.7.1.30). Catalysed by glycerol kinase: glpK (N186_06845), N186_07390.
* ADP <=> ATP. ATP + H2O <=> ADP + Orthophosphate (R00086, EC 3.6.1.15). Catalysed by nucleoside-triphosphatase: N186_06370.
* S-Adenosylmethioninamine + Putrescine <=> Spermidine. S-Adenosylmethioninamine + Putrescine <=> 5'-Methylthioadenosine + Spermidine (R01920, EC 2.5.1.16). Catalysed by spermidine synthase: N186_00095, N186_01520.
* sn-Glycerol 3-phosphate <=> Glycerone phosphate. sn-Glycerol 3-phosphate + FAD <=> Glycerone phosphate + FADH2 (R00848, EC 1.1.5.3). Catalysed by glycerol-3-phosphate dehydrogenase: N186_06840, N186_07405.
* 2-Polyprenyl-6-methoxy-1,4-benzoquinone <=> 2-Polyprenyl-3-methyl-6-methoxy-1,4-benzoquinone. 2-Polyprenyl-6-methoxy-1,4-benzoquinone + S-Adenosyl-L-methionine <=> 2-Polyprenyl-3-methyl-6-methoxy-1,4-benzoquinone + S-Adenosyl-L-homocysteine (R08774). Catalysed by demethylmenaquinone methyltransferase / 2-methoxy-6-polyprenyl-1,4-benzoquinol methylase: N186_01500.
* D-Fructose 1,6-bisphosphate <=> Glycerone phosphate + D-Glyceraldehyde 3-phosphate (R01068, EC 4.1.2.13). Catalysed by fructose 1,6-bisphosphate aldolase/phosphatase: N186_01835; fructose-bisphosphate aldolase, class I: N186_05730, N186_07515; fructose-bisphosphate aldolase / 2-amino-3,7-dideoxy-D-threo-hept-6-ulosonate synthase: N186_00460.
* D-Glyceraldehyde 3-phosphate <=> Glycerone phosphate (R01015, EC 5.3.1.1). Catalysed by triosephosphate isomerase (TIM): N186_05840.
* D-Glyceraldehyde 3-phosphate <=> 3-Phospho-D-glyceroyl phosphate. D-Glyceraldehyde 3-phosphate + Orthophosphate + NAD+ <=> 3-Phospho-D-glyceroyl phosphate + NADH + H+ (R01061, EC 1.2.1.12). Catalysed by glyceraldehyde 3-phosphate dehydrogenase (phosphorylating): gapA (N186_05295).
* D-Ribose 5-phosphate <=> 5-Phospho-alpha-D-ribose 1-diphosphate. ATP + D-Ribose 5-phosphate <=> AMP + 5-Phospho-alpha-D-ribose 1-diphosphate (R01049, EC 2.7.6.1). Catalysed by ribose-phosphate pyrophosphokinase: N186_02590, N186_02945.
* D-Ribose 5-phosphate <=> D-Ribulose 5-phosphate (R01056, EC 5.3.1.6). Catalysed by ribose 5-phosphate isomerase A: N186_02645; ribose 5-phosphate isomerase B: N186_09360.
* D-Fructose 6-phosphate <=> D-Fructose 1,6-bisphosphate. D-Fructose 1,6-bisphosphate + H2O <=> D-Fructose 6-phosphate + Orthophosphate (R00762, EC 3.1.3.11). Catalysed by fructose 1,6-bisphosphate aldolase/phosphatase: N186_01835.
* L-Aspartate 4-semialdehyde + 6-Deoxy-5-ketofructose 1-phosphate <=> 2-Amino-3,7-dideoxy-D-threo-hept-6-ulosonic acid. L-Aspartate 4-semialdehyde + 6-Deoxy-5-ketofructose 1-phosphate <=> 2-Amino-3,7-dideoxy-D-threo-hept-6-ulosonic acid + Hydroxypyruvaldehyde phosphate (R08568, EC 2.2.1.10). Catalysed by fructose-bisphosphate aldolase / 2-amino-3,7-dideoxy-D-threo-hept-6-ulosonate synthase: N186_00460.
* Indole <=> L-Tryptophan. L-Serine + Indole <=> L-Tryptophan + H2O (R00674, EC 4.2.1.20). Catalysed by tryptophan synthase beta chain: N186_05795.
* S-Adenosyl-L-methionine <=> S-Adenosylmethioninamine. S-Adenosyl-L-methionine + H+ <=> S-Adenosylmethioninamine + CO2 (R00178, EC 4.1.1.50). Catalysed by S-adenosylmethionine decarboxylase: N186_03500.
* L-Arginine <=> Agmatine. L-Arginine <=> Agmatine + CO2 (R00566, EC 4.1.1.19). Catalysed by arginine decarboxylase: N186_05880.
* Agmatine <=> Putrescine. Agmatine + H2O <=> Putrescine + Urea (R01157, EC 3.5.3.11). Catalysed by agmatinase: N186_03770.
* D-Glucose 1-phosphate <=> alpha-D-Glucose 6-phosphate (R00959, EC 5.4.2.2). Catalysed by phosphomannomutase / phosphoglucomutase: N186_05665.
* alpha-D-Glucose 6-phosphate <=> beta-D-Glucose 6-phosphate (R02739, EC 5.3.1.9). Catalysed by glucose/mannose-6-phosphate isomerase: N186_04625.
* alpha-D-Glucose 6-phosphate <=> beta-D-Fructose 6-phosphate (R02740, EC 5.3.1.9). Catalysed by glucose/mannose-6-phosphate isomerase: N186_04625.
* alpha-D-Glucose 6-phosphate <=> D-Fructose 6-phosphate (R13199, EC 5.3.1.9). Catalysed by glucose/mannose-6-phosphate isomerase: N186_04625.
* D-Glucose 1-phosphate <=> D-Glucose 6-phosphate (R08639, EC 5.4.2.2). Catalysed by phosphomannomutase / phosphoglucomutase: N186_05665.
* D-Glucose 6-phosphate <=> D-Glucose. ATP + D-Glucose <=> ADP + D-Glucose 6-phosphate (R00299, EC 2.7.1.2). Catalysed by glucokinase: N186_06060.
* D-Gluconic acid <=> 6-Phospho-D-gluconate. ATP + D-Gluconic acid <=> ADP + 6-Phospho-D-gluconate (R01737, EC 2.7.1.12). Catalysed by gluconokinase: N186_06935, N186_06965.
* D-Glucose 6-phosphate <=> D-Fructose 6-phosphate (R00771, EC 5.3.1.9). Catalysed by glucose/mannose-6-phosphate isomerase: N186_04625.
* D-Glucose 6-phosphate <=> 1D-myo-Inositol 3-phosphate (R07324, EC 5.5.1.4). Catalysed by myo-inositol-1-phosphate synthase: N186_00320.
* 1D-myo-Inositol 3-phosphate <=> myo-Inositol. 1D-myo-Inositol 3-phosphate + H2O <=> myo-Inositol + Orthophosphate (R01187, EC 3.1.3.25). Catalysed by myo-inositol-1(or 4)-monophosphatase: N186_01855.
* Starch <=> D-Glucose 1-phosphate. Starch + Orthophosphate <=> Amylose + D-Glucose 1-phosphate (R02111, EC 2.4.1.1). Catalysed by glycogen phosphorylase: N186_00435; 4-alpha-glucanotransferase: N186_01900, N186_05600.
* Starch <=> Maltose + Dextrin. Starch <=> Dextrin + Maltose (R02112, EC 3.2.1.1, 3.2.1.133). Catalysed by cyclomaltodextrinase / maltogenic alpha-amylase / neopullulanase: N186_08320; alpha-amylase: N186_01600.
* Maltodextrin <=> Maltose. Maltodextrin + H2O <=> Maltose (R11262, EC 3.2.1.1, 3.2.1.133). Catalysed by cyclomaltodextrinase / maltogenic alpha-amylase / neopullulanase: N186_08320; alpha-amylase: N186_01600.
* Succinate <=> Succinyl-CoA. ATP + Succinate + CoA <=> ADP + Orthophosphate + Succinyl-CoA (R00405, EC 6.2.1.5). Catalysed by succinyl-CoA synthetase alpha subunit: N186_03545; succinyl-CoA synthetase beta subunit: N186_03540.
* Succinate <=> Fumarate. Quinone + Succinate <=> Hydroquinone + Fumarate (R02164, EC 1.3.5.1). Catalysed by succinate dehydrogenase iron-sulfur subunit: N186_06835; succinate dehydrogenase cytochrome b subunit: N186_06830; succinate dehydrogenase membrane anchor subunit: N186_06825.
* L-Threonine <=> 2-Oxobutanoate. L-Threonine <=> 2-Oxobutanoate + Ammonia (R00996, EC 4.3.1.19). Catalysed by threonine dehydratase: N186_04410.
* AMP <=> ADP. ATP + AMP <=> 2 ADP (R00127, EC 2.7.4.3). Catalysed by adenylate kinase: N186_00905, N186_01765, N186_03750; adenylate kinase: N186_03495.
* IMP <=> Xanthosine 5'-phosphate. IMP + NAD+ + H2O <=> Xanthosine 5'-phosphate + NADH + H+ (R01130, EC 1.1.1.205). Catalysed by IMP dehydrogenase: N186_05165.
* Xanthosine 5'-phosphate <=> Xanthosine. Xanthosine 5'-phosphate + H2O <=> Xanthosine + Orthophosphate (R02719, EC 3.1.3.5). Catalysed by 5'/3'-nucleotidase: N186_01635, N186_06365.
* L-Asparagine <=> L-Aspartate. L-Asparagine + H2O <=> L-Aspartate + Ammonia (R00485, EC 3.5.1.1). Catalysed by L-asparaginase / beta-aspartyl-peptidase: N186_05750.
* Ethanol <=> Acetaldehyde. Ethanol + NAD+ <=> Acetaldehyde + NADH + H+ (R00754, EC 1.1.1.1). Catalysed by alcohol dehydrogenase, propanol-preferring: N186_09535.
* beta-D-Glucose <=> beta-D-Glucose 6-phosphate. ATP + beta-D-Glucose <=> ADP + beta-D-Glucose 6-phosphate (R01600, EC 2.7.1.2). Catalysed by glucokinase: N186_06060.
* alpha-D-Glucose <=> alpha-D-Glucose 6-phosphate. ATP + alpha-D-Glucose <=> ADP + alpha-D-Glucose 6-phosphate (R01786, EC 2.7.1.2). Catalysed by glucokinase: N186_06060.
* Prunasin <=> Mandelonitrile. Prunasin + H2O <=> Mandelonitrile + D-Glucose (R02558, EC 3.2.1.21). Catalysed by beta-glucosidase: N186_00235.
* Prunasin <=> Amygdalin. Prunasin + D-Glucose <=> Amygdalin + H2O (R02985, EC 3.2.1.21). Catalysed by beta-glucosidase: N186_00235.
* 2-Octaprenyl-6-methoxy-1,4-benzoquinone <=> 2-Octaprenyl-3-methyl-6-methoxy-1,4-benzoquinone. 2-Octaprenyl-6-methoxy-1,4-benzoquinone + S-Adenosyl-L-methionine <=> 2-Octaprenyl-3-methyl-6-methoxy-1,4-benzoquinone + S-Adenosyl-L-homocysteine (R04990). Catalysed by demethylmenaquinone methyltransferase / 2-methoxy-6-polyprenyl-1,4-benzoquinol methylase: N186_01500.
* UDP-glucose <=> D-Glucose 1-phosphate. UTP + D-Glucose 1-phosphate <=> Diphosphate + UDP-glucose (R00289, EC 2.7.7.9). Catalysed by UTP--glucose-1-phosphate uridylyltransferase: N186_00755.

This pathway is Biosynthesis of secondary metabolites - Thermofilum adornatum 1910b.
KEGG pathway thb01110
Class: Pathway map

Modules complete in this genome:
* C10-C20 isoprenoid biosynthesis, bacteria (M00364)
* C10-C20 isoprenoid biosynthesis, archaea (M00365)
* dTDP-L-Rha biosynthesis, Glc-1P => dTDP-L-Rha (M00793)
